# Fatty acid biosynthesis - Klebsiella pneumoniae subsp. pneumoniae KPR0928
KEGG pathway kpq00061
Organism: Klebsiella pneumoniae subsp. pneumoniae KPR0928 (Prokaryotes > Bacteria > Enterobacteria > Klebsiella)
Projected from a reference pathway through KEGG orthologs, so not all of it need apply to this organism.
Class: Metabolism > Lipid metabolism

## Fatty acid biosynthesis, elongation (module M00083, complete in this genome)
1. Acetyl-[acyl-carrier protein] + Malonyl-[acyl-carrier protein] => Acetoacetyl-[acp]. Acetyl-[acyl-carrier protein] + Malonyl-[acyl-carrier protein] <=> Acetoacetyl-[acp] + CO2 + Acyl-carrier protein (R04355, EC 2.3.1.179, 2.3.1.41). Catalysed by 3-oxoacyl-[acyl-carrier-protein] synthase I: KPR0928_18470; 3-oxoacyl-[acyl-carrier-protein] synthase II: KPR0928_10025, KPR0928_13570.
2. Acetoacetyl-[acp] <=> (3R)-3-Hydroxybutanoyl-[acyl-carrier protein]. (3R)-3-Hydroxybutanoyl-[acyl-carrier protein] + NADP+ <=> Acetoacetyl-[acp] + NADPH + H+ (R04533, EC 1.1.1.100). Catalysed by 3-oxoacyl-[acyl-carrier protein] reductase: KPR0928_04985, KPR0928_07170, fabG (KPR0928_10015), KPR0928_13125.
3. (3R)-3-Hydroxybutanoyl-[acyl-carrier protein] <=> But-2-enoyl-[acyl-carrier protein]. (3R)-3-Hydroxybutanoyl-[acyl-carrier protein] <=> But-2-enoyl-[acyl-carrier protein] + H2O (R04428, EC 4.2.1.59). Catalysed by 3-hydroxyacyl-[acyl-carrier protein] dehydratase / trans-2-decenoyl-[acyl-carrier protein] isomerase: KPR0928_09220; 3-hydroxyacyl-[acyl-carrier-protein] dehydratase: KPR0928_04625.
4. But-2-enoyl-[acyl-carrier protein] <=> Butyryl-[acp]. Butyryl-[acp] + NAD+ <=> But-2-enoyl-[acyl-carrier protein] + NADH + H+ (R04429, EC 1.3.1.9). Catalysed by enoyl-[acyl-carrier protein] reductase I: KPR0928_11020. Alternatively: Butyryl-[acp] + NADP+ <=> But-2-enoyl-[acyl-carrier protein] + NADPH + H+ (R04430, EC 1.3.1.10). Catalysed by enoyl-[acyl-carrier protein] reductase I: KPR0928_11020.
5. Butyryl-[acp] + Malonyl-[acyl-carrier protein] => 3-Oxohexanoyl-[acp]. Butyryl-[acp] + Malonyl-[acyl-carrier protein] <=> 3-Oxohexanoyl-[acp] + CO2 + Acyl-carrier protein (R04952, EC 2.3.1.179, 2.3.1.41). Catalysed by 3-oxoacyl-[acyl-carrier-protein] synthase I: KPR0928_18470; 3-oxoacyl-[acyl-carrier-protein] synthase II: KPR0928_10025, KPR0928_13570.
6. 3-Oxohexanoyl-[acp] <=> (3R)-3-Hydroxyhexanoyl-[acyl-carrier protein]. (3R)-3-Hydroxyhexanoyl-[acyl-carrier protein] + NADP+ <=> 3-Oxohexanoyl-[acp] + NADPH + H+ (R04953, EC 1.1.1.100). Catalysed by 3-oxoacyl-[acyl-carrier protein] reductase: KPR0928_04985, KPR0928_07170, fabG, KPR0928_13125.
7. (3R)-3-Hydroxyhexanoyl-[acyl-carrier protein] <=> trans-Hex-2-enoyl-[acp]. (3R)-3-Hydroxyhexanoyl-[acyl-carrier protein] <=> trans-Hex-2-enoyl-[acp] + H2O (R04954, EC 4.2.1.59). Catalysed by 3-hydroxyacyl-[acyl-carrier protein] dehydratase / trans-2-decenoyl-[acyl-carrier protein] isomerase: KPR0928_09220; 3-hydroxyacyl-[acyl-carrier-protein] dehydratase: KPR0928_04625.
8. trans-Hex-2-enoyl-[acp] <=> Hexanoyl-[acp]. Hexanoyl-[acp] + NAD+ <=> trans-Hex-2-enoyl-[acp] + NADH + H+ (R04955, EC 1.3.1.9). Catalysed by enoyl-[acyl-carrier protein] reductase I: KPR0928_11020. Alternatively: Hexanoyl-[acp] + NADP+ <=> trans-Hex-2-enoyl-[acp] + NADPH + H+ (R04956, EC 1.3.1.10). Catalysed by enoyl-[acyl-carrier protein] reductase I: KPR0928_11020.
9. Hexanoyl-[acp] + Malonyl-[acyl-carrier protein] => 3-Oxooctanoyl-[acp]. Hexanoyl-[acp] + Malonyl-[acyl-carrier protein] <=> 3-Oxooctanoyl-[acp] + CO2 + Acyl-carrier protein (R04957, EC 2.3.1.179, 2.3.1.41). Catalysed by 3-oxoacyl-[acyl-carrier-protein] synthase I: KPR0928_18470; 3-oxoacyl-[acyl-carrier-protein] synthase II: KPR0928_10025, KPR0928_13570.
10. 3-Oxooctanoyl-[acp] <=> (3R)-3-Hydroxyoctanoyl-[acyl-carrier protein]. (3R)-3-Hydroxyoctanoyl-[acyl-carrier protein] + NADP+ <=> 3-Oxooctanoyl-[acp] + NADPH + H+ (R04536, EC 1.1.1.100). Catalysed by 3-oxoacyl-[acyl-carrier protein] reductase: KPR0928_04985, KPR0928_07170, fabG, KPR0928_13125.
11. (3R)-3-Hydroxyoctanoyl-[acyl-carrier protein] <=> trans-Oct-2-enoyl-[acp]. (3R)-3-Hydroxyoctanoyl-[acyl-carrier protein] <=> trans-Oct-2-enoyl-[acp] + H2O (R04537, EC 4.2.1.59). Catalysed by 3-hydroxyacyl-[acyl-carrier protein] dehydratase / trans-2-decenoyl-[acyl-carrier protein] isomerase: KPR0928_09220; 3-hydroxyacyl-[acyl-carrier-protein] dehydratase: KPR0928_04625.
12. trans-Oct-2-enoyl-[acp] <=> Octanoyl-[acp]. Octanoyl-[acp] + NAD+ <=> trans-Oct-2-enoyl-[acp] + NADH + H+ (R04958, EC 1.3.1.9). Catalysed by enoyl-[acyl-carrier protein] reductase I: KPR0928_11020. Alternatively: Octanoyl-[acp] + NADP+ <=> trans-Oct-2-enoyl-[acp] + NADPH + H+ (R04959, EC 1.3.1.10). Catalysed by enoyl-[acyl-carrier protein] reductase I: KPR0928_11020.
13. Octanoyl-[acp] + Malonyl-[acyl-carrier protein] => 3-Oxodecanoyl-[acp]. Octanoyl-[acp] + Malonyl-[acyl-carrier protein] <=> 3-Oxodecanoyl-[acp] + CO2 + Acyl-carrier protein (R04960, EC 2.3.1.179, 2.3.1.41). Catalysed by 3-oxoacyl-[acyl-carrier-protein] synthase I: KPR0928_18470; 3-oxoacyl-[acyl-carrier-protein] synthase II: KPR0928_10025, KPR0928_13570.
14. 3-Oxodecanoyl-[acp] <=> (3R)-3-Hydroxydecanoyl-[acyl-carrier protein]. (3R)-3-Hydroxydecanoyl-[acyl-carrier protein] + NADP+ <=> 3-Oxodecanoyl-[acp] + NADPH (R04534, EC 1.1.1.100). Catalysed by 3-oxoacyl-[acyl-carrier protein] reductase: KPR0928_04985, KPR0928_07170, fabG, KPR0928_13125.
15. (3R)-3-Hydroxydecanoyl-[acyl-carrier protein] <=> trans-Dec-2-enoyl-[acp]. (3R)-3-Hydroxydecanoyl-[acyl-carrier protein] <=> trans-Dec-2-enoyl-[acp] + H2O (R04535, EC 4.2.1.59). Catalysed by 3-hydroxyacyl-[acyl-carrier protein] dehydratase / trans-2-decenoyl-[acyl-carrier protein] isomerase: KPR0928_09220; 3-hydroxyacyl-[acyl-carrier-protein] dehydratase: KPR0928_04625.
16. trans-Dec-2-enoyl-[acp] <=> Decanoyl-[acp]. Decanoyl-[acp] + NAD+ <=> trans-Dec-2-enoyl-[acp] + NADH + H+ (R04961, EC 1.3.1.9). Catalysed by enoyl-[acyl-carrier protein] reductase I: KPR0928_11020. Alternatively: Decanoyl-[acp] + NADP+ <=> trans-Dec-2-enoyl-[acp] + NADPH + H+ (R04962, EC 1.3.1.10). Catalysed by enoyl-[acyl-carrier protein] reductase I: KPR0928_11020.
17. Decanoyl-[acp] + Malonyl-[acyl-carrier protein] => 3-Oxododecanoyl-[acp]. Decanoyl-[acp] + Malonyl-[acyl-carrier protein] <=> 3-Oxododecanoyl-[acp] + CO2 + Acyl-carrier protein (R04963, EC 2.3.1.179, 2.3.1.41). Catalysed by 3-oxoacyl-[acyl-carrier-protein] synthase I: KPR0928_18470; 3-oxoacyl-[acyl-carrier-protein] synthase II: KPR0928_10025, KPR0928_13570.
18. 3-Oxododecanoyl-[acp] <=> (3R)-3-Hydroxydodecanoyl-[acyl-carrier protein]. (3R)-3-Hydroxydodecanoyl-[acyl-carrier protein] + NADP+ <=> 3-Oxododecanoyl-[acp] + NADPH + H+ (R04964, EC 1.1.1.100). Catalysed by 3-oxoacyl-[acyl-carrier protein] reductase: KPR0928_04985, KPR0928_07170, fabG, KPR0928_13125.
19. (3R)-3-Hydroxydodecanoyl-[acyl-carrier protein] <=> trans-Dodec-2-enoyl-[acp]. (3R)-3-Hydroxydodecanoyl-[acyl-carrier protein] <=> trans-Dodec-2-enoyl-[acp] + H2O (R04965, EC 4.2.1.59). Catalysed by 3-hydroxyacyl-[acyl-carrier protein] dehydratase / trans-2-decenoyl-[acyl-carrier protein] isomerase: KPR0928_09220; 3-hydroxyacyl-[acyl-carrier-protein] dehydratase: KPR0928_04625.
20. trans-Dodec-2-enoyl-[acp] <=> Dodecanoyl-[acyl-carrier protein]. Dodecanoyl-[acyl-carrier protein] + NAD+ <=> trans-Dodec-2-enoyl-[acp] + NADH + H+ (R04724, EC 1.3.1.9). Catalysed by enoyl-[acyl-carrier protein] reductase I: KPR0928_11020. Alternatively: Dodecanoyl-[acyl-carrier protein] + NADP+ <=> trans-Dodec-2-enoyl-[acp] + NADPH + H+ (R04725, EC 1.3.1.10). Catalysed by enoyl-[acyl-carrier protein] reductase I: KPR0928_11020.
21. Dodecanoyl-[acyl-carrier protein] + Malonyl-[acyl-carrier protein] => 3-Oxotetradecanoyl-[acp]. Dodecanoyl-[acyl-carrier protein] + Malonyl-[acyl-carrier protein] <=> 3-Oxotetradecanoyl-[acp] + CO2 + Acyl-carrier protein (R04726, EC 2.3.1.179, 2.3.1.41). Catalysed by 3-oxoacyl-[acyl-carrier-protein] synthase I: KPR0928_18470; 3-oxoacyl-[acyl-carrier-protein] synthase II: KPR0928_10025, KPR0928_13570.
22. 3-Oxotetradecanoyl-[acp] <=> (3R)-3-Hydroxytetradecanoyl-[acyl-carrier protein]. (3R)-3-Hydroxytetradecanoyl-[acyl-carrier protein] + NADP+ <=> 3-Oxotetradecanoyl-[acp] + NADPH + H+ (R04566, EC 1.1.1.100). Catalysed by 3-oxoacyl-[acyl-carrier protein] reductase: KPR0928_04985, KPR0928_07170, fabG, KPR0928_13125.
23. (3R)-3-Hydroxytetradecanoyl-[acyl-carrier protein] <=> trans-Tetradec-2-enoyl-[acp]. (3R)-3-Hydroxytetradecanoyl-[acyl-carrier protein] <=> trans-Tetradec-2-enoyl-[acp] + H2O (R04568, EC 4.2.1.59). Catalysed by 3-hydroxyacyl-[acyl-carrier protein] dehydratase / trans-2-decenoyl-[acyl-carrier protein] isomerase: KPR0928_09220; 3-hydroxyacyl-[acyl-carrier-protein] dehydratase: KPR0928_04625.
24. trans-Tetradec-2-enoyl-[acp] <=> Tetradecanoyl-[acp]. Tetradecanoyl-[acp] + NAD+ <=> trans-Tetradec-2-enoyl-[acp] + NADH + H+ (R04966, EC 1.3.1.9). Catalysed by enoyl-[acyl-carrier protein] reductase I: KPR0928_11020. Alternatively: Tetradecanoyl-[acp] + NADP+ <=> trans-Tetradec-2-enoyl-[acp] + NADPH + H+ (R04967, EC 1.3.1.10). Catalysed by enoyl-[acyl-carrier protein] reductase I: KPR0928_11020.
25. Tetradecanoyl-[acp] + Malonyl-[acyl-carrier protein] => 3-Oxohexadecanoyl-[acp]. Tetradecanoyl-[acp] + Malonyl-[acyl-carrier protein] <=> 3-Oxohexadecanoyl-[acp] + CO2 + Acyl-carrier protein (R04968, EC 2.3.1.179, 2.3.1.41). Catalysed by 3-oxoacyl-[acyl-carrier-protein] synthase I: KPR0928_18470; 3-oxoacyl-[acyl-carrier-protein] synthase II: KPR0928_10025, KPR0928_13570.
26. 3-Oxohexadecanoyl-[acp] <=> (3R)-3-Hydroxypalmitoyl-[acyl-carrier protein]. (3R)-3-Hydroxypalmitoyl-[acyl-carrier protein] + NADP+ <=> 3-Oxohexadecanoyl-[acp] + NADPH + H+ (R04543, EC 1.1.1.100). Catalysed by 3-oxoacyl-[acyl-carrier protein] reductase: KPR0928_04985, KPR0928_07170, fabG, KPR0928_13125.
27. (3R)-3-Hydroxypalmitoyl-[acyl-carrier protein] <=> trans-Hexadec-2-enoyl-[acp]. (3R)-3-Hydroxypalmitoyl-[acyl-carrier protein] <=> trans-Hexadec-2-enoyl-[acp] + H2O (R04544, EC 4.2.1.59). Catalysed by 3-hydroxyacyl-[acyl-carrier protein] dehydratase / trans-2-decenoyl-[acyl-carrier protein] isomerase: KPR0928_09220; 3-hydroxyacyl-[acyl-carrier-protein] dehydratase: KPR0928_04625.
28. trans-Hexadec-2-enoyl-[acp] <=> Hexadecanoyl-[acp]. Hexadecanoyl-[acp] + NAD+ <=> trans-Hexadec-2-enoyl-[acp] + NADH + H+ (R04969, EC 1.3.1.9). Catalysed by enoyl-[acyl-carrier protein] reductase I: KPR0928_11020. Alternatively: Hexadecanoyl-[acp] + NADP+ <=> trans-Hexadec-2-enoyl-[acp] + NADPH + H+ (R04970, EC 1.3.1.10). Catalysed by enoyl-[acyl-carrier protein] reductase I: KPR0928_11020.

## Fatty acid biosynthesis, initiation (module M00082, complete in this genome)
1. Acetyl-CoA <=> Malonyl-CoA. ATP + Acetyl-CoA + HCO3- <=> ADP + Orthophosphate + Malonyl-CoA (R00742, EC 6.4.1.2). Catalysed by acetyl-CoA carboxylase, biotin carboxylase subunit: KPR0928_23385; acetyl-CoA carboxylase carboxyl transferase subunit alpha: KPR0928_04650; acetyl-CoA carboxylase carboxyl transferase subunit beta: KPR0928_18435; acetyl-CoA carboxylase biotin carboxyl carrier protein: KPR0928_23380.
2. Malonyl-CoA => Malonyl-[acyl-carrier protein]. Malonyl-CoA + Acyl-carrier protein <=> CoA + Malonyl-[acyl-carrier protein] (R01626, EC 2.3.1.39). Catalysed by [acyl-carrier-protein] S-malonyltransferase: KPR0928_10010.
3. From the substrate of step 1: Acetyl-CoA => Acetyl-[acyl-carrier protein]. Reaction R01624. No gene is listed for this step.
4. Acetyl-[acyl-carrier protein] + Malonyl-[acyl-carrier protein] => Acetoacetyl-[acp]. Reaction R04355 (KPR0928_18470, KPR0928_10025, KPR0928_13570), as in step 1 of module M00083.
  Alternative to steps 3-4: Acetyl-CoA + Malonyl-[acyl-carrier protein] => Acetoacetyl-[acp]. Acetyl-CoA + Malonyl-[acyl-carrier protein] <=> Acetoacetyl-[acp] + CoA + CO2 (R10707, EC 2.3.1.180). Catalysed by 3-oxoacyl-[acyl-carrier-protein] synthase III: KPR0928_10005.

## Further reactions
  Hexadecanoic acid => Palmitoyl-CoA. ATP + Hexadecanoic acid + CoA <=> AMP + Palmitoyl-CoA + Diphosphate (R01280, EC 6.2.1.3). Catalysed by long-chain-fatty-acid---CoA ligase: KPR0928_16350.
  Acyl-[acyl-carrier protein] + Malonyl-[acyl-carrier protein] => 3-Oxoacyl-[acyl-carrier protein]. Acyl-[acyl-carrier protein] + Malonyl-[acyl-carrier protein] <=> 3-Oxoacyl-[acyl-carrier protein] + CO2 + Acyl-carrier protein (R02768, EC 2.3.1.179, 2.3.1.41). Catalysed by 3-oxoacyl-[acyl-carrier-protein] synthase I: KPR0928_18470; 3-oxoacyl-[acyl-carrier-protein] synthase II: KPR0928_10025, KPR0928_13570.
  3-Oxoacyl-[acyl-carrier protein] <=> (3R)-3-Hydroxyacyl-[acyl-carrier protein]. (3R)-3-Hydroxyacyl-[acyl-carrier protein] + NADP+ <=> 3-Oxoacyl-[acyl-carrier protein] + NADPH + H+ (R02767, EC 1.1.1.100). Catalysed by 3-oxoacyl-[acyl-carrier protein] reductase: KPR0928_04985, KPR0928_07170, fabG, KPR0928_13125.
  (3R)-3-Hydroxyacyl-[acyl-carrier protein] <=> trans-2,3-Dehydroacyl-[acyl-carrier protein]. (3R)-3-Hydroxyacyl-[acyl-carrier protein] <=> trans-2,3-Dehydroacyl-[acyl-carrier protein] + H2O (R10208, EC 4.2.1.59). Catalysed by 3-hydroxyacyl-[acyl-carrier protein] dehydratase / trans-2-decenoyl-[acyl-carrier protein] isomerase: KPR0928_09220; 3-hydroxyacyl-[acyl-carrier-protein] dehydratase: KPR0928_04625.
  trans-2,3-Dehydroacyl-[acyl-carrier protein] <=> Acyl-[acyl-carrier protein]. Acyl-[acyl-carrier protein] + NAD+ <=> trans-2,3-Dehydroacyl-[acyl-carrier protein] + NADH + H+ (R01403, EC 1.3.1.9). Catalysed by enoyl-[acyl-carrier protein] reductase I: KPR0928_11020.
  trans-2,3-Dehydroacyl-[acyl-carrier protein] <=> Acyl-[acyl-carrier protein]. Acyl-[acyl-carrier protein] + NADP+ <=> trans-2,3-Dehydroacyl-[acyl-carrier protein] + NADPH + H+ (R01404, EC 1.3.1.10). Catalysed by enoyl-[acyl-carrier protein] reductase I: KPR0928_11020.
  Hexadecanoyl-[acp] + Malonyl-[acyl-carrier protein] => 3-Oxostearoyl-[acp]. Hexadecanoyl-[acp] + Malonyl-[acyl-carrier protein] <=> 3-Oxostearoyl-[acp] + Acyl-carrier protein + CO2 (R07762, EC 2.3.1.179, 2.3.1.41). Catalysed by 3-oxoacyl-[acyl-carrier-protein] synthase I: KPR0928_18470; 3-oxoacyl-[acyl-carrier-protein] synthase II: KPR0928_10025, KPR0928_13570.
  3-Oxostearoyl-[acp] <=> (3R)-3-Hydroxyoctadecanoyl-[acyl-carrier protein]. 3-Oxostearoyl-[acp] + NADPH + H+ <=> (3R)-3-Hydroxyoctadecanoyl-[acyl-carrier protein] + NADP+ (R07763, EC 1.1.1.100). Catalysed by 3-oxoacyl-[acyl-carrier protein] reductase: KPR0928_04985, KPR0928_07170, fabG, KPR0928_13125.
  (3R)-3-Hydroxyoctadecanoyl-[acyl-carrier protein] <=> (2E)-Octadecenoyl-[acp]. (3R)-3-Hydroxyoctadecanoyl-[acyl-carrier protein] <=> (2E)-Octadecenoyl-[acp] + H2O (R07764, EC 2.3.1.-, 4.2.1.-). Catalysed by 3-hydroxyacyl-[acyl-carrier-protein] dehydratase: KPR0928_04625.
  (2E)-Octadecenoyl-[acp] <=> Octadecanoyl-[acyl-carrier protein]. (2E)-Octadecenoyl-[acp] + NADH + H+ <=> Octadecanoyl-[acyl-carrier protein] + NAD+ (R07765, EC 1.3.1.9). Catalysed by enoyl-[acyl-carrier protein] reductase I: KPR0928_11020.
  trans-Dec-2-enoyl-[acp] <=> cis-Dec-3-enoyl-[acp] (R07639, EC 5.3.3.14). Catalysed by 3-hydroxyacyl-[acyl-carrier protein] dehydratase / trans-2-decenoyl-[acyl-carrier protein] isomerase: KPR0928_09220.
  Long-chain fatty acid => Long-chain acyl-CoA. ATP + Long-chain fatty acid + CoA <=> AMP + Diphosphate + Long-chain acyl-CoA (R00390, EC 6.2.1.3). Catalysed by long-chain-fatty-acid---CoA ligase: KPR0928_16350.

## Other genes on the map
  KPR0928_10020: acyl carrier protein [K02078]

## Modules complete in this genome
  beta-Oxidation, acyl-CoA synthesis (M00086)
  Fatty acid biosynthesis, initiation (M00082)
  Fatty acid biosynthesis, elongation (M00083)
